One subsystem of AGORA2 Pediococcus pentosaceus ATCC 25745, a genome-scale metabolic model of Pediococcus pentosaceus ATCC 25745, version 2.01: 3 reactions and 1 gene.
Reactions are grouped by the subsystem they have in other AGORA2 strains.

1. Myo-Inositol 1-Phosphatase, EC 3.1.3.25
   Water + 1D-myo-inositol 1-phosphate(2-) => myo-inositol + hydrogenphosphate  (cytoplasm)
   Genes: g.647.peg.786

2. Myo-Inositol 3-Phosphatase, EC 3.1.3.25
   Water + 1D-myo-inositol 3-phosphate(2-) => myo-inositol + hydrogenphosphate  (cytoplasm)
   Genes: g.647.peg.786

3. Myo-Inositol 4-Phosphatase, EC 3.1.3.25
   Water + 1D-myo-inositol 4-phosphate(2-) => myo-inositol + hydrogenphosphate  (cytoplasm)
   Genes: g.647.peg.786

Subsystem: Inositol phosphate metabolism